Sterol Biosynthesis in an organism or community that the file does not name
Subsystem of SRR9220747.asm1 (Gibbons-Lab/2021_microbiome_course_data), a genome-scale metabolic model of an organism or community that the file does not name. It holds 4 reactions and 1 gene.
The model file names no subsystems; reactions are grouped by the subsystem or pathway that their identifiers have in BiGG, VMH, KEGG or MetaCyc, so a group may be only a fragment of its pathway.

reaction | equation | compartment | EC | gene rule | PMID
HMGCOAR: Hydroxymethylglutaryl CoA reductase | CoA + R Mevalonate + 2 NADP+ ⇌ 2 H+ + Hydroxymethylglutaryl CoA + 2 NADPH | cytosol | 1.1.1.34 | - | -
MEVK1: Mevalonate kinase  atp | ATP + R Mevalonate → R 5 Phosphomevalonate + ADP + H+ | cytosol | 2.7.1.36 | k141_3_22 | -
PMEVK: Phosphomevalonate kinase | R 5 Phosphomevalonate + ATP → R 5 Diphosphomevalonate + ADP | cytosol | 2.7.4.2 | - | -
DPMVD: Diphosphomevalonate decarboxylase | R 5 Diphosphomevalonate + ATP → ADP + CO2 + Isopentenyl diphosphate + Phosphate | cytosol | 4.1.1.33 | - | -